Pseudomonas_E_qingdaonensis_S29_bc29_testmultiplegenomes (TheMEMOLab/SalmonMicrobialGenomeAtlas_SMGA): Glycerophospholipid metabolism
Organism: an organism or community that the file does not name
6 reactions and 6 genes.
The model file names no subsystems; reactions are grouped by the subsystem or pathway that their identifiers have in BiGG, VMH, KEGG or MetaCyc, so a group may be only a fragment of its pathway.

- H2O + Sn-Glycero-3-phosphocholine -> H+ + Glycerol 3-phosphate + Choline in the cytosol. sn Glycero 3 phosphocholine glycerophosphohydrolase (EC 3.1.4.2, 3.1.4.46), encoded by Pseudomonas_E_qingdaonensis_S29_bc29__testmultiplegenomes.RAST.CDS.617.
- NAD+ + Glycerol 3-phosphate <-> H+ + NADH + Dihydroxyacetone phosphate in the cytosol. sn Glycerol 3 phosphate NAD plus 2 oxidoreductase (EC 1.1.1.8, 1.1.1.94), encoded by Pseudomonas_E_qingdaonensis_S29_bc29__testmultiplegenomes.RAST.CDS.2551.
- NADP+ + Glycerol 3-phosphate <-> H+ + NADPH + Dihydroxyacetone phosphate in the cytosol. sn Glycerol 3 phosphate NADP plus 2 oxidoreductase (EC 1.1.1.94), encoded by Pseudomonas_E_qingdaonensis_S29_bc29__testmultiplegenomes.RAST.CDS.2551.
- H+ + FAD + Glycerol 3-phosphate <-> FADH2 + Dihydroxyacetone phosphate in the cytosol. sn Glycerol 3 phosphate acceptor 2 oxidoreductase (EC 1.1.5.3, 1.1.99.5), encoded by Pseudomonas_E_qingdaonensis_S29_bc29__testmultiplegenomes.RAST.CDS.6284.
- H2O + Sn-Glycero-3-phosphoethanolamine -> H+ + Ethanolamine + Glycerol 3-phosphate in the cytosol. sn Glycero 3 phosphoethanolamine glycerophosphohydrolase (EC 3.1.4.2, 3.1.4.46), encoded by Pseudomonas_E_qingdaonensis_S29_bc29__testmultiplegenomes.RAST.CDS.617.
- Ethanolamine -> Ammonium + Acetaldehyde in the cytosol. ethanolamine ammonia lyase acetaldehyde forming (EC 4.3.1.7), encoded by Pseudomonas_E_qingdaonensis_S29_bc29__testmultiplegenomes.RAST.CDS.5643 or (Pseudomonas_E_qingdaonensis_S29_bc29__testmultiplegenomes.RAST.CDS.5644 or Pseudomonas_E_qingdaonensis_S29_bc29__testmultiplegenomes.RAST.CDS.5645).